AGORA2 Escherichia coli EC1866: Folate metabolism
Organism: Escherichia coli EC1866
29 reactions and 32 genes.

1. 4-amino-4-deoxychorismate synthase (ADCS), EC 2.6.1.85
   chorismate + L-glutamine -> 4-amino-4-deoxychorismate + L-glutamate  (cytosol)
   Genes: 1005551.3.2098_22.peg or 1005551.3.3980_21.peg
   MetaNetX MNXR30623

2. 4-aminobenzoate synthase (ADCL), EC 4.1.3.38
   4-amino-4-deoxychorismate -> 4-Aminobenzoate + proton + Pyruvate  (cytosol)
   Genes: 1005551.3.1211.peg
   MetaNetX MNXR467

3. dihydropteroate synthase (DHPS), EC 2.5.1.15
   2-Amino-4-hydroxy-6-hydroxymethyl-7,8-dihydropteridine + 4-Aminobenzoate -> Dihydropteroate + Water  (cytosol)
   Genes: (ECEC1866_RS07430 or WP_000764731.1) or WP_000445231.1
   MetaNetX MNXR1587

4. dihydrofolate synthase (DHFS), EC 6.3.2.12
   ATP + Dihydropteroate + L-glutamate -> ADP + 7,8-Dihydrofolate + proton + hydrogenphosphate  (cytosol)
   Genes: 1005551.3.2821_11_19.peg
   MetaNetX MNXR32670

5. dihydrofolate reductase (DHFOR2), EC 1.5.1.3
   7,8-Dihydrofolate + Nicotinamide adenine dinucleotide phosphate <-> Folate + Nicotinamide adenine dinucleotide phosphate - reduced  (cytosol)
   Genes: ECEC1866_RS16440 or (WP_000624372.1 or ECEC1866_RS01135)
   MetaNetX MNXR2269

6. Dihydrofolate Reductase (DHFR), EC 1.5.1.3
   7,8-Dihydrofolate + proton + Nicotinamide adenine dinucleotide phosphate - reduced <-> Nicotinamide adenine dinucleotide phosphate + 5,6,7,8-Tetrahydrofolate  (cytosol)
   Genes: 1005551.3.5199_12.peg
   Rhea 15012; KEGG R00939; MetaNetX MNXR97401

7. 5-Formyltetrahydrofolate:L-glutamate N-formiminotransferase (5MTHFGLUNFT)
   5-formyltetrahydrofolate(2-) + L-glutamate <-> proton + N-Formyl-L-glutamate + 5,6,7,8-Tetrahydrofolate  (cytosol)
   Genes: ECEC1866_RS06965 or WP_000004459.1

8. TetrahydrofolateL-glutamate gamma-ligase (ADP-forming) (FPGS_tm), EC 6.3.2.17
   ATP + L-glutamate + 5,6,7,8-Tetrahydrofolate -> ADP + proton + hydrogenphosphate + Tetrahydrofolyl-[Glu](2)  (cytosol)
   Genes: 1005551.3.2821_11_19.peg
   MetaNetX MNXR82872

9. Glutamate formiminotransferase (EC 2.1.2.5) @ Glutamate formyltransferase (GLUFORT)
   5-Formiminotetrahydrofolate + L-glutamate <-> N-Formimidoyl-L-glutamate + proton + 5,6,7,8-Tetrahydrofolate  (cytosol)
   Genes: WP_000004459.1 or ECEC1866_RS06965
   MetaNetX MNXR32839

10. Glycine Cleavage System (GLYCL), EC 2.1.2.10
   Glycine + Nicotinamide adenine dinucleotide + 5,6,7,8-Tetrahydrofolate -> Carbon dioxide + 5,10-Methylenetetrahydrofolate + Nicotinamide adenine dinucleotide - reduced + Ammonium  (cytosol)
   Genes: WP_001028610.1 or ECEC1866_RS10695
   MetaNetX MNXR83036

11. methylenetetrahydrofolate reductase NADPH2 (METFR), EC 1.5.1.20
   5-Methyltetrahydrofolate + Nicotinamide adenine dinucleotide phosphate <-> 2 proton + 5,10-Methylenetetrahydrofolate + Nicotinamide adenine dinucleotide phosphate - reduced  (cytosol)
   Genes: WP_001008791.1 or ECEC1866_RS03425
   MetaNetX MNXR3645

12. Methylenetetrahydrofolate Dehydrogenase (NADP) (MTHFD), EC 1.5.1.5
   5,10-Methylenetetrahydrofolate + Nicotinamide adenine dinucleotide phosphate <-> 5,10-Methenyltetrahydrofolate + Nicotinamide adenine dinucleotide phosphate - reduced  (cytosol)
   Genes: ECEC1866_RS23485 and ECEC1866_RS23485
   Rhea 22815; KEGG R01220; MetaNetX MNXR101749

13. aminomethyltransferase (FOMETR)
   5-formyltetrahydrofolate(2-) + proton <-> Water + 5,10-Methenyltetrahydrofolate  (cytosol)
   Genes: WP_001028610.1 or ECEC1866_RS10695
   MetaNetX MNXR2272

14. Methenyltetrahydrofolate Cyclohydrolase (MTHFC), EC 3.5.4.9
   Water + 5,10-Methenyltetrahydrofolate <-> 10-Formyltetrahydrofolate + proton  (cytosol)
   Genes: ECEC1866_RS23485 and ECEC1866_RS23485
   Rhea 23703; KEGG R01655; MetaNetX MNXR101748

15. Folylpolyglutamate Synthetase (10Fthf) (FPGS7), EC 6.3.2.17
   10-Formyltetrahydrofolate + ATP + 4 L-glutamate -> 10-formyltetrahydrofolate-[Glu](5) + ADP + 3 Water + proton + hydrogenphosphate  (cytosol)
   Genes: ECEC1866_RS12030 and ECEC1866_RS12030
   MetaNetX MNXR81305

16. formyltetrahydrofolate deformylase (FTHFD), EC 3.5.1.10
   10-Formyltetrahydrofolate + Water -> Formate + proton + 5,6,7,8-Tetrahydrofolate  (cytosol)
   Genes: ECEC1866_RS18535 or WP_000555853.1
   MetaNetX MNXR2317

17. rxn03005 (THFHL)
   N2-Formyl-N1-(5-phospho-D-ribosyl)glycinamide + 2 proton + 5,6,7,8-Tetrahydrofolate <-> N1-(5-Phospho-D-ribosyl)glycinamide + Water + 5,10-Methenyltetrahydrofolate  (cytosol)
   Genes: ECEC1866_RS10695 or WP_001028610.1

18. dihydropteroate synthase (FOLD3), EC 2.5.1.15
   2-Amino-4-hydroxy-6-hydroxymethyl-7,8-dihydropteridine diphosphate + 4-Aminobenzoate -> Dihydropteroate + Diphosphate  (cytosol)
   Genes: 1005551.3.3821.peg
   MetaNetX MNXR69004

19. alkaline phosphatase (Dihydroneopterin) (AKP1), EC 3.1.3.1
   7,8-dihydroneopterin 3-triphosphate(4-) + 3 Water -> Dihydroneopterin + 2 proton + 3 hydrogenphosphate  (cytosol)
   Genes: WP_001301493.1 or ECEC1866_RS24255
   MetaNetX MNXR603

20. dihydroneopterin aldolase (DHNPA), EC 4.1.2.25
   Dihydroneopterin -> 2-Amino-4-hydroxy-6-hydroxymethyl-7,8-dihydropteridine + glycolaldehyde  (cytosol)
   Genes: 1005551.3.3699_7.peg
   MetaNetX MNXR1567

21. 2-amino-4-hydroxy-6-hydroxymethyldihydropteridine diphosphokinase (HPPK), EC 2.7.6.3
   2-Amino-4-hydroxy-6-hydroxymethyl-7,8-dihydropteridine + ATP -> 2-Amino-4-hydroxy-6-hydroxymethyl-7,8-dihydropteridine diphosphate + AMP + proton  (cytosol)
   Genes: 1005551.3.5296.peg
   MetaNetX MNXR55638

22. Meso-diaminopimelate D-dehydrogenase (DAPMDH), EC 1.4.1.16
   meso-2,6-Diaminoheptanedioate + Water + Nicotinamide adenine dinucleotide phosphate <-> proton + L-2-Amino-6-oxopimelate + Nicotinamide adenine dinucleotide phosphate - reduced + Ammonium  (cytosol)
   Genes: 1005551.3.3442.peg
   MetaNetX MNXR93769

23. Dihydroneopterin triphosphate pyrophosphatase (DNTPPA), EC 3.6.1.-
   7,8-dihydroneopterin 3-triphosphate(4-) + Water -> Dihydroneopterin monophosphate + proton + Diphosphate  (cytosol)
   MetaNetX MNXR1717

24. Dihydroneopterin monophosphate dephosphorylase (DNMPPA), EC 3.6.1.-
   Dihydroneopterin monophosphate + Water -> Dihydroneopterin + hydrogenphosphate  (cytosol)
   MetaNetX MNXR1716

25. 5-Formethyltetrahydrofolate Cyclo-Ligase (FTHFCL), EC 6.3.3.2
   5-formyltetrahydrofolate(2-) + ATP -> ADP + 5,10-Methenyltetrahydrofolate + hydrogenphosphate  (cytosol)
   Genes: WP_000192748.1 or ECEC1866_RS08740
   Rhea 10491; KEGG R02301; MetaNetX MNXR99668

26. GTP 7, 8-8, 9-Dihydrolase (r0120), EC 3.5.4.16
   GTP + Water -> Formamidopyrimidine nucleoside triphosphate  (cytosol)
   Genes: ECEC1866_RS12790 or (WP_001065705.1 or ECEC1866_RS04755)
   MetaNetX MNXR2834

27. Formamidopyrimidine Nucleoside Triphosphate 7, 8-8, 9-Dihydrolase (r0775), EC 3.5.4.16
   Formamidopyrimidine nucleoside triphosphate + Water -> 2,5-Diaminopyrimidine nucleoside triphosphate + Formate + proton  (cytosol)
   Genes: ECEC1866_RS12790 or (ECEC1866_RS04755 or WP_001065705.1)
   MetaNetX MNXR85297

28. GTP 7, 8-8, 9-Dihydrolase (r0777), EC 3.5.4.16
   2,5-Diaminopyrimidine nucleoside triphosphate -> 2,5-Diamino-6-(5-triphosphoryl-3,4-trihydroxy-2-oxopentyl)- amino-4-oxopyrimidine  (cytosol)
   Genes: ECEC1866_RS12790 or (WP_001065705.1 or ECEC1866_RS04755)
   MetaNetX MNXR74388

29. 2-Amino-4-Hydroxy-6- (Erythro-1, 2, 3-Trihydroxypropyl) Dihydropteridine Triphosphate 7, 8-8, 9-Dihydrolase (r0708), EC 3.5.4.16
   7,8-dihydroneopterin 3-triphosphate(4-) + Water -> 2,5-Diamino-6-(5-triphosphoryl-3,4-trihydroxy-2-oxopentyl)- amino-4-oxopyrimidine  (cytosol)
   Genes: ECEC1866_RS12790 or (ECEC1866_RS04755 or WP_001065705.1)
   MetaNetX MNXR74304